One subsystem of AGORA2 Streptococcus pneumoniae ATCC 700669, a genome-scale metabolic model of Streptococcus pneumoniae ATCC 700669, version 2.01: 3 reactions and 4 genes.

reaction | equation | compartment | EC | gene rule | PMID
2-Oxobutanoate formate lyase | 2-Oxobutanoate + CoA → Formate + Propanoyl-CoA | cytosol | 2.3.1.54 | SPN23F_RS01265 or SPN23F_RS02200 | -
Phosphate acetyltransferase | phosphate + Propanoyl-CoA → CoA + Propanoyl phosphate | cytosol | 2.3.1.8 | SPN23F_RS05200 | -
Propionate kinase | ADP + Propanoyl phosphate ⇌ ATP + Propionate | cytosol | 2.7.2.1 | SPN23F_RS10580 | -

Subsystem: Propanoate metabolism